A KEGG organism pathway
Organism: Ricinus communis (castor bean) (Eukaryotes > Plants > Eudicots > Spurge family) (part 3 of 13)
Derived from the reference map by orthology, which does not show that the pathway is active here.

Reaction sequence 15
3. Glycolate + Oxygen <=> Glyoxylate + Hydrogen peroxide (R00475, EC 1.1.3.15). Catalysed by (S)-2-hydroxy-acid oxidase: 8260438, 8260439, 8260443, 8260444, 8264086.
4. Hydrogen peroxide => Oxygen. 2 Hydrogen peroxide <=> Oxygen + 2 H2O (R00009, EC 1.11.1.6). Catalysed by catalase: 107261240, 8268764, 8273613.
5. From the product of step 3: Glyoxylate + L-Glutamate <=> 2-Oxoglutarate + Glycine. Glycine + 2-Oxoglutarate <=> Glyoxylate + L-Glutamate (R00372, EC 2.6.1.4, 2.6.1.44). Catalysed by alanine-glyoxylate transaminase / (R)-3-amino-2-methylpropionate-pyruvate transaminase: 8269354; alanine-glyoxylate transaminase / serine-glyoxylate transaminase / serine-pyruvate transaminase: 8286122; glutamate--glyoxylate aminotransferase: 8273496.
- Alternative to step 5: Glyoxylate <=> Glycine. L-Alanine + Glyoxylate <=> Pyruvate + Glycine (R00369, EC 2.6.1.44). Catalysed by alanine-glyoxylate transaminase / (R)-3-amino-2-methylpropionate-pyruvate transaminase: 8269354; alanine-glyoxylate transaminase / serine-glyoxylate transaminase / serine-pyruvate transaminase: 8286122; glutamate--glyoxylate aminotransferase: 8273496.
6. Glycine <=> L-Serine. 5,10-Methylenetetrahydrofolate + Glycine + H2O <=> Tetrahydrofolate + L-Serine (R00945, EC 2.1.2.1). Catalysed by glycine hydroxymethyltransferase: 8260084, 8262997, 8270249, 8280329, 8284566, 8286891.
7. L-Serine + Glyoxylate <=> Hydroxypyruvate + Glycine (R00588, EC 2.6.1.45). Catalysed by alanine-glyoxylate transaminase / serine-glyoxylate transaminase / serine-pyruvate transaminase: 8286122.
8. Hydroxypyruvate <=> D-Glycerate. D-Glycerate + NAD+ <=> Hydroxypyruvate + NADH + H+ (R01388, EC 1.1.1.29, 1.1.1.81). Catalysed by glycerate dehydrogenase: 8273576; glyoxylate/hydroxypyruvate reductase: 8258475, 8258477, 8272488. Alternatively: D-Glycerate + NADP+ <=> Hydroxypyruvate + NADPH + H+ (R01392, EC 1.1.1.79, 1.1.1.81). Catalysed by glyoxylate/hydroxypyruvate reductase: 8258475, 8258477, 8272488; glyoxylate/succinic semialdehyde reductase: 8284718, 8288307.
9. D-Glycerate <=> 3-Phospho-D-glycerate. ATP + D-Glycerate <=> ADP + 3-Phospho-D-glycerate (R01514, EC 2.7.1.31). Catalysed by D-glycerate 3-kinase: 8271345.
10. From the product of step 7: Glycine <=> Ammonia. Glycine + Tetrahydrofolate + NAD+ <=> 5,10-Methylenetetrahydrofolate + Ammonia + CO2 + NADH + H+ (R01221, EC 1.4.1.27). Catalysed by glycine cleavage system P protein (glycine dehydrogenase): 8275599; dihydrolipoyl dehydrogenase: 8258791, 8261311; glycine cleavage system T protein (aminomethyltransferase): 8284173; glycine cleavage system H protein: 8267572, 8284627.

Reaction sequence 16
1. 5-Phospho-alpha-D-ribose 1-diphosphate <=> 1-(5-Phospho-D-ribosyl)-ATP. 1-(5-Phospho-D-ribosyl)-ATP + Diphosphate <=> ATP + 5-Phospho-alpha-D-ribose 1-diphosphate (R01071, EC 2.4.2.17). Catalysed by ATP phosphoribosyltransferase: 8270046.
2. 1-(5-Phospho-D-ribosyl)-ATP <=> Phosphoribosyl-AMP. 1-(5-Phospho-D-ribosyl)-ATP + H2O <=> Phosphoribosyl-AMP + Diphosphate (R04035, EC 3.6.1.31). Catalysed by phosphoribosyl-AMP cyclohydrolase / phosphoribosyl-ATP pyrophosphohydrolase: 8273079.
3. Phosphoribosyl-AMP <=> 5-(5-Phospho-D-ribosylaminoformimino)-1-(5-phosphoribosyl)-imidazole-4-carboxamide. Phosphoribosyl-AMP + H2O <=> 5-(5-Phospho-D-ribosylaminoformimino)-1-(5-phosphoribosyl)-imidazole-4-carboxamide (R04037, EC 3.5.4.19). Catalysed by phosphoribosyl-AMP cyclohydrolase / phosphoribosyl-ATP pyrophosphohydrolase: 8273079.
4. 5-(5-Phospho-D-ribosylaminoformimino)-1-(5-phosphoribosyl)-imidazole-4-carboxamide <=> N-(5'-Phospho-D-1'-ribulosylformimino)-5-amino-1-(5''-phospho-D-ribosyl)-4-imidazolecarboxamide (R04640, EC 5.3.1.16). Catalysed by phosphoribosylformimino-5-aminoimidazole carboxamide ribotide isomerase: 8267168.
5. N-(5'-Phospho-D-1'-ribulosylformimino)-5-amino-1-(5''-phospho-D-ribosyl)-4-imidazolecarboxamide <=> D-erythro-1-(Imidazol-4-yl)glycerol 3-phosphate. N-(5'-Phospho-D-1'-ribulosylformimino)-5-amino-1-(5''-phospho-D-ribosyl)-4-imidazolecarboxamide + L-Glutamine <=> D-erythro-1-(Imidazol-4-yl)glycerol 3-phosphate + 1-(5'-Phosphoribosyl)-5-amino-4-imidazolecarboxamide + L-Glutamate (R04558, EC 4.3.2.10). Catalysed by imidazole glycerol-phosphate synthase: 8266248.
6. D-erythro-1-(Imidazol-4-yl)glycerol 3-phosphate <=> 3-(Imidazol-4-yl)-2-oxopropyl phosphate. D-erythro-1-(Imidazol-4-yl)glycerol 3-phosphate <=> 3-(Imidazol-4-yl)-2-oxopropyl phosphate + H2O (R03457, EC 4.2.1.19). Catalysed by imidazoleglycerol-phosphate dehydratase: 8280924.
7. 3-(Imidazol-4-yl)-2-oxopropyl phosphate <=> L-Histidinol phosphate. L-Histidinol phosphate + 2-Oxoglutarate <=> 3-(Imidazol-4-yl)-2-oxopropyl phosphate + L-Glutamate (R03243, EC 2.6.1.9). Catalysed by histidinol-phosphate aminotransferase: 8268787.
8. L-Histidinol phosphate <=> L-Histidinol. L-Histidinol phosphate + H2O <=> L-Histidinol + Orthophosphate (R03013, EC 3.1.3.15). Catalysed by inositol-phosphate phosphatase / L-galactose 1-phosphate phosphatase / histidinol-phosphatase: 8284328.
9. L-Histidinol <=> L-Histidinal. L-Histidinol + NAD+ <=> L-Histidinal + NADH + H+ (R03012, EC 1.1.1.23). Catalysed by histidinol dehydrogenase: 8282490.
10. L-Histidinal <=> L-Histidine. L-Histidinal + H2O + NAD+ <=> L-Histidine + NADH + H+ (R01163, EC 1.1.1.23). Catalysed by histidinol dehydrogenase: 8282490.

Reaction sequence 17 (genes listed for only part of it)
1. 5-Phospho-alpha-D-ribose 1-diphosphate + L-Glutamine <=> 5-Phosphoribosylamine. 5-Phosphoribosylamine + Diphosphate + L-Glutamate <=> L-Glutamine + 5-Phospho-alpha-D-ribose 1-diphosphate + H2O (R01072, EC 2.4.2.14). Catalysed by amidophosphoribosyltransferase: 8284389.
2. 5-Phosphoribosylamine <=> 5'-Phosphoribosylglycinamide. ATP + 5-Phosphoribosylamine + Glycine <=> ADP + Orthophosphate + 5'-Phosphoribosylglycinamide (R04144, EC 6.3.4.13). Catalysed by phosphoribosylamine---glycine ligase: 8263270.
3. 5'-Phosphoribosylglycinamide <=> 5'-Phosphoribosyl-N-formylglycinamide. 10-Formyltetrahydrofolate + 5'-Phosphoribosylglycinamide <=> Tetrahydrofolate + 5'-Phosphoribosyl-N-formylglycinamide (R04325, EC 2.1.2.2). Catalysed by phosphoribosylglycinamide formyltransferase: 8277562.
4. 5'-Phosphoribosyl-N-formylglycinamide <=> 2-(Formamido)-N1-(5'-phosphoribosyl)acetamidine. ATP + 5'-Phosphoribosyl-N-formylglycinamide + L-Glutamine + H2O <=> ADP + Orthophosphate + 2-(Formamido)-N1-(5'-phosphoribosyl)acetamidine + L-Glutamate (R04463, EC 6.3.5.3). Catalysed by phosphoribosylformylglycinamidine synthase: 8270665, 8274860.
5. 2-(Formamido)-N1-(5'-phosphoribosyl)acetamidine <=> Aminoimidazole ribotide. ATP + 2-(Formamido)-N1-(5'-phosphoribosyl)acetamidine <=> ADP + Orthophosphate + Aminoimidazole ribotide (R04208, EC 6.3.3.1). Catalysed by phosphoribosylformylglycinamidine cyclo-ligase: 8267371.
6. Aminoimidazole ribotide <=> 5-Carboxyamino-1-(5-phospho-D-ribosyl)imidazole. Reaction R07404. No gene is listed for this step.
7. 5-Carboxyamino-1-(5-phospho-D-ribosyl)imidazole <=> 1-(5-Phospho-D-ribosyl)-5-amino-4-imidazolecarboxylate. Reaction R07405. No gene is listed for this step.
- Alternative to steps 6-7: Aminoimidazole ribotide <=> 1-(5-Phospho-D-ribosyl)-5-amino-4-imidazolecarboxylate. 1-(5-Phospho-D-ribosyl)-5-amino-4-imidazolecarboxylate <=> Aminoimidazole ribotide + CO2 (R04209, EC 4.1.1.21). Catalysed by phosphoribosylaminoimidazole carboxylase: 8268191.
8. 1-(5-Phospho-D-ribosyl)-5-amino-4-imidazolecarboxylate <=> 1-(5'-Phosphoribosyl)-5-amino-4-(N-succinocarboxamide)-imidazole. ATP + 1-(5-Phospho-D-ribosyl)-5-amino-4-imidazolecarboxylate + L-Aspartate <=> ADP + Orthophosphate + 1-(5'-Phosphoribosyl)-5-amino-4-(N-succinocarboxamide)-imidazole (R04591, EC 6.3.2.6). Catalysed by phosphoribosylaminoimidazole-succinocarboxamide synthase: 8268373.
9. 1-(5'-Phosphoribosyl)-5-amino-4-(N-succinocarboxamide)-imidazole <=> 1-(5'-Phosphoribosyl)-5-amino-4-imidazolecarboxamide. 1-(5'-Phosphoribosyl)-5-amino-4-(N-succinocarboxamide)-imidazole <=> Fumarate + 1-(5'-Phosphoribosyl)-5-amino-4-imidazolecarboxamide (R04559, EC 4.3.2.2). Catalysed by adenylosuccinate lyase: 8287266.
10. 1-(5'-Phosphoribosyl)-5-amino-4-imidazolecarboxamide <=> 1-(5'-Phosphoribosyl)-5-formamido-4-imidazolecarboxamide. 10-Formyltetrahydrofolate + 1-(5'-Phosphoribosyl)-5-amino-4-imidazolecarboxamide <=> Tetrahydrofolate + 1-(5'-Phosphoribosyl)-5-formamido-4-imidazolecarboxamide (R04560, EC 2.1.2.3). Catalysed by phosphoribosylaminoimidazolecarboxamide formyltransferase / IMP cyclohydrolase: 8267070.
11. 1-(5'-Phosphoribosyl)-5-formamido-4-imidazolecarboxamide <=> IMP. IMP + H2O <=> 1-(5'-Phosphoribosyl)-5-formamido-4-imidazolecarboxamide (R01127, EC 3.5.4.10). Catalysed by phosphoribosylaminoimidazolecarboxamide formyltransferase / IMP cyclohydrolase: 8267070.

Reaction sequence 18 (genes listed for only part of it)
1. L-Methionine <=> S-Adenosyl-L-methionine. Orthophosphate + Diphosphate + S-Adenosyl-L-methionine <=> ATP + L-Methionine + H2O (R00177, EC 2.5.1.6). Catalysed by S-adenosylmethionine synthetase: 8261334, 8265897, 8274952, 8275224, 8283996.
2. S-Adenosyl-L-methionine <=> S-Adenosylmethioninamine. S-Adenosyl-L-methionine + H+ <=> S-Adenosylmethioninamine + CO2 (R00178, EC 4.1.1.50). Catalysed by S-adenosylmethionine decarboxylase: 8258901, 8261507, 8264530, 8277308.
3. S-Adenosylmethioninamine <=> 5'-Methylthioadenosine. S-Adenosylmethioninamine + Putrescine <=> 5'-Methylthioadenosine + Spermidine (R01920, EC 2.5.1.16). Catalysed by spermidine synthase: 8262009, 8274370, 8289033.
4. 5'-Methylthioadenosine <=> 5-Methylthio-D-ribose. 5'-Methylthioadenosine + H2O <=> Adenine + 5-Methylthio-D-ribose (R01401, EC 3.2.2.16). Catalysed by 5'-methylthioadenosine nucleosidase: 8285153.
5. 5-Methylthio-D-ribose <=> S-Methyl-5-thio-D-ribose 1-phosphate. ATP + 5-Methylthio-D-ribose <=> ADP + S-Methyl-5-thio-D-ribose 1-phosphate (R04143, EC 2.7.1.100). Catalysed by 5-methylthioribose kinase: 8288105.
6. S-Methyl-5-thio-D-ribose 1-phosphate <=> S-Methyl-5-thio-D-ribulose 1-phosphate (R04420, EC 5.3.1.23). Catalysed by methylthioribose-1-phosphate isomerase: 8281157.
7. S-Methyl-5-thio-D-ribulose 1-phosphate <=> 2,3-Diketo-5-methylthiopentyl-1-phosphate. S-Methyl-5-thio-D-ribulose 1-phosphate <=> 2,3-Diketo-5-methylthiopentyl-1-phosphate + H2O (R07392, EC 4.2.1.109). Catalysed by methylthioribulose 1-phosphate dehydratase / enolase-phosphatase E1: 8265316.
8. 2,3-Diketo-5-methylthiopentyl-1-phosphate <=> 2-Hydroxy-3-keto-5-methylthiopentenyl-1-phosphate. Reaction R07393. No gene is listed for this step.
9. 2-Hydroxy-3-keto-5-methylthiopentenyl-1-phosphate <=> 1,2-Dihydroxy-5-(methylthio)pent-1-en-3-one. Reaction R07394. No gene is listed for this step.
- Alternative to steps 8-9: 2,3-Diketo-5-methylthiopentyl-1-phosphate <=> 1,2-Dihydroxy-5-(methylthio)pent-1-en-3-one. 2,3-Diketo-5-methylthiopentyl-1-phosphate + H2O <=> 1,2-Dihydroxy-5-(methylthio)pent-1-en-3-one + Orthophosphate (R07395, EC 3.1.3.77). Catalysed by methylthioribulose 1-phosphate dehydratase / enolase-phosphatase E1: 8265316.
10. 1,2-Dihydroxy-5-(methylthio)pent-1-en-3-one <=> 4-Methylthio-2-oxobutanoic acid. 1,2-Dihydroxy-5-(methylthio)pent-1-en-3-one + Oxygen <=> 4-Methylthio-2-oxobutanoic acid + Formate (R07364, EC 1.13.11.54). Catalysed by 1,2-dihydroxy-3-keto-5-methylthiopentene dioxygenase: 8280227, 8280859.
11. 4-Methylthio-2-oxobutanoic acid => L-Methionine. 4-Methylthio-2-oxobutanoic acid + L-Glutamate <=> L-Methionine + 2-Oxoglutarate (R07396, EC 2.6.1.5). Catalysed by tyrosine aminotransferase: 8263465, 8269138, 8269139. Alternatively: L-Glutamine + 4-Methylthio-2-oxobutanoic acid <=> 2-Oxoglutaramate + L-Methionine (R12507, EC 2.6.1.117). Catalysed by L-glutamine---4-(methylsulfanyl)-2-oxobutanoate aminotransferase: 8274095.

Reaction sequence 19
1. L-Glutamate <=> L-Glutamyl-tRNA(Glu). tRNA(Glu) + L-Glutamate + ATP <=> L-Glutamyl-tRNA(Glu) + Diphosphate + AMP (R05578, EC 6.1.1.17). Catalysed by glutamyl-tRNA synthetase: 8274977, 8275692.
2. L-Glutamyl-tRNA(Glu) <=> (S)-4-Amino-5-oxopentanoate. L-Glutamyl-tRNA(Glu) + NADPH + H+ <=> (S)-4-Amino-5-oxopentanoate + tRNA(Glu) + NADP+ (R04109, EC 1.2.1.70). Catalysed by glutamyl-tRNA reductase: 8279176, 8288065.
3. (S)-4-Amino-5-oxopentanoate <=> 5-Aminolevulinate. 5-Aminolevulinate <=> (S)-4-Amino-5-oxopentanoate (R02272, EC 5.4.3.8). Catalysed by glutamate-1-semialdehyde 2,1-aminomutase: 8262732.
4. 5-Aminolevulinate <=> Porphobilinogen. 2 5-Aminolevulinate <=> Porphobilinogen + 2 H2O (R00036, EC 4.2.1.24). Catalysed by porphobilinogen synthase: 8281067.
5. Porphobilinogen <=> Hydroxymethylbilane. 4 Porphobilinogen + H2O <=> Hydroxymethylbilane + 4 Ammonia (R00084, EC 2.5.1.61). Catalysed by hydroxymethylbilane synthase: 8277781.
6. Hydroxymethylbilane <=> Uroporphyrinogen III. Hydroxymethylbilane <=> Uroporphyrinogen III + H2O (R03165, EC 4.2.1.75). Catalysed by uroporphyrinogen-III synthase: 8260866.
7. Uroporphyrinogen III <=> Coproporphyrinogen III. Uroporphyrinogen III <=> Coproporphyrinogen III + 4 CO2 (R03197, EC 4.1.1.37). Catalysed by uroporphyrinogen decarboxylase: 8259526, 8264773.
8. Coproporphyrinogen III <=> Protoporphyrinogen IX. Coproporphyrinogen III + Oxygen <=> Protoporphyrinogen IX + 2 CO2 + 2 H2O (R03220, EC 1.3.3.3). Catalysed by coproporphyrinogen III oxidase: 8277944.
9. Protoporphyrinogen IX <=> Protoporphyrin. Protoporphyrinogen IX + 3 Oxygen <=> Protoporphyrin + 3 Hydrogen peroxide (R03222, EC 1.3.3.4). Catalysed by protoporphyrinogen/coproporphyrinogen III oxidase: 8265866, 8271769.
10. Protoporphyrin <=> Heme. Protoporphyrin + Fe2+ <=> Heme + 2 H+ (R00310, EC 4.98.1.1). Catalysed by protoporphyrin/coproporphyrin ferrochelatase: 8259922, 8275620.

Reaction sequence 20 (genes listed for only part of it)
1. Chorismate <=> Isochorismate (R01717, EC 5.4.4.2). Catalysed by menaquinone-specific isochorismate synthase: 8277368; isochorismate synthase / 2-succinyl-5-enolpyruvyl-6-hydroxy-3-cyclohexene-1-carboxylate synthase / 2-succinyl-6-hydroxy-2,4-cyclohexadiene-1-carboxylate synthase / o-succinylbenzoate synthase: 8264631.
2. Isochorismate <=> 2-Succinyl-5-enolpyruvyl-6-hydroxy-3-cyclohexene-1-carboxylate. Isochorismate + 2-Oxoglutarate <=> 2-Succinyl-5-enolpyruvyl-6-hydroxy-3-cyclohexene-1-carboxylate + CO2 (R08165, EC 2.2.1.9). Catalysed by isochorismate synthase / 2-succinyl-5-enolpyruvyl-6-hydroxy-3-cyclohexene-1-carboxylate synthase / 2-succinyl-6-hydroxy-2,4-cyclohexadiene-1-carboxylate synthase / o-succinylbenzoate synthase: 8264631.
3. 2-Succinyl-5-enolpyruvyl-6-hydroxy-3-cyclohexene-1-carboxylate <=> (1R,6R)-6-Hydroxy-2-succinylcyclohexa-2,4-diene-1-carboxylate. 2-Succinyl-5-enolpyruvyl-6-hydroxy-3-cyclohexene-1-carboxylate <=> (1R,6R)-6-Hydroxy-2-succinylcyclohexa-2,4-diene-1-carboxylate + Pyruvate (R08166, EC 4.2.99.20). Catalysed by isochorismate synthase / 2-succinyl-5-enolpyruvyl-6-hydroxy-3-cyclohexene-1-carboxylate synthase / 2-succinyl-6-hydroxy-2,4-cyclohexadiene-1-carboxylate synthase / o-succinylbenzoate synthase: 8264631.
4. (1R,6R)-6-Hydroxy-2-succinylcyclohexa-2,4-diene-1-carboxylate <=> 2-Succinylbenzoate. 2-Succinylbenzoate + H2O <=> (1R,6R)-6-Hydroxy-2-succinylcyclohexa-2,4-diene-1-carboxylate (R04031, EC 4.2.1.113). Catalysed by isochorismate synthase / 2-succinyl-5-enolpyruvyl-6-hydroxy-3-cyclohexene-1-carboxylate synthase / 2-succinyl-6-hydroxy-2,4-cyclohexadiene-1-carboxylate synthase / o-succinylbenzoate synthase: 8264631.
5. 2-Succinylbenzoate <=> 2-Succinylbenzoyl-CoA. ATP + 2-Succinylbenzoate + CoA <=> AMP + Diphosphate + 2-Succinylbenzoyl-CoA (R04030, EC 6.2.1.26). Catalysed by o-succinylbenzoate---CoA ligase: 8288354.
6. 2-Succinylbenzoyl-CoA <=> 1,4-Dihydroxy-2-naphthoyl-CoA. 2-Succinylbenzoyl-CoA <=> 1,4-Dihydroxy-2-naphthoyl-CoA + H2O (R07263, EC 4.1.3.36). Catalysed by naphthoate synthase: 8282587.
7. 1,4-Dihydroxy-2-naphthoyl-CoA <=> 1,4-Dihydroxy-2-naphthoate. 1,4-Dihydroxy-2-naphthoyl-CoA + H2O <=> 1,4-Dihydroxy-2-naphthoate + CoA (R07262, EC 3.1.2.28). Catalysed by 1,4-dihydroxy-2-naphthoyl-CoA hydrolase: 8262609.
8. 1,4-Dihydroxy-2-naphthoate <=> 2-Carboxy-1,4-naphthoquinone. Reaction R12254. No gene is listed for this step.
9. 2-Carboxy-1,4-naphthoquinone + Phytyl diphosphate <=> 2-Phytyl-1,4-naphthoquinone. Phytyl diphosphate + 2-Carboxy-1,4-naphthoquinone <=> 2-Phytyl-1,4-naphthoquinone + Diphosphate + CO2 (R12255, EC 2.5.1.130). Catalysed by 2-carboxy-1,4-naphthoquinone phytyltransferase: 8282981.
10. 2-Phytyl-1,4-naphthoquinone <=> Demethylphylloquinol. 2-Phytyl-1,4-naphthoquinone + NADPH + H+ <=> Demethylphylloquinol + NADP+ (R11061, EC 1.6.5.12). Catalysed by demethylphylloquinone reductase: 8282114.
11. Demethylphylloquinol <=> Phylloquinol. Demethylphylloquinol + S-Adenosyl-L-methionine <=> Phylloquinol + S-Adenosyl-L-homocysteine (R04994, EC 2.1.1.329). Catalysed by demethylphylloquinol methyltransferase: 8273511.

Reaction sequence 21
1. GTP <=> 2,5-Diamino-6-(5-phospho-D-ribosylamino)pyrimidin-4(3H)-one. GTP + 4 H2O <=> Formate + 2,5-Diamino-6-(5-phospho-D-ribosylamino)pyrimidin-4(3H)-one + 2 Orthophosphate (R00425, EC 3.5.4.25). Catalysed by 3,4-dihydroxy 2-butanone 4-phosphate synthase / GTP cyclohydrolase II: 8262034, 8266914, 8278151.
2. 2,5-Diamino-6-(5-phospho-D-ribosylamino)pyrimidin-4(3H)-one <=> 5-Amino-6-(5'-phosphoribosylamino)uracil. 2,5-Diamino-6-(5-phospho-D-ribosylamino)pyrimidin-4(3H)-one + H2O <=> 5-Amino-6-(5'-phosphoribosylamino)uracil + Ammonia (R03459, EC 3.5.4.26). Catalysed by diaminohydroxyphosphoribosylaminopyrimidine deaminase / 5-amino-6-(5-phosphoribosylamino)uracil reductase: 107262690, 8274280.
3. 5-Amino-6-(5'-phosphoribosylamino)uracil <=> 5-Amino-6-(5'-phospho-D-ribitylamino)uracil. 5-Amino-6-(5'-phospho-D-ribitylamino)uracil + NADP+ <=> 5-Amino-6-(5'-phosphoribosylamino)uracil + NADPH + H+ (R03458, EC 1.1.1.193). Catalysed by diaminohydroxyphosphoribosylaminopyrimidine deaminase / 5-amino-6-(5-phosphoribosylamino)uracil reductase: 107262690, 8274280.
4. 5-Amino-6-(5'-phospho-D-ribitylamino)uracil <=> 5-Amino-6-(1-D-ribitylamino)uracil. 5-Amino-6-(5'-phospho-D-ribitylamino)uracil + H2O <=> 5-Amino-6-(1-D-ribitylamino)uracil + Orthophosphate (R07280, EC 3.1.3.104). Catalysed by FMN hydrolase / 5-amino-6-(5-phospho-D-ribitylamino)uracil phosphatase: 8280532; 5-amino-6-(5-phospho-D-ribitylamino)uracil phosphatase: 8266471.
5. New starting compound: D-Ribulose 5-phosphate <=> L-3,4-Dihydroxybutan-2-one 4-phosphate. D-Ribulose 5-phosphate <=> L-3,4-Dihydroxybutan-2-one 4-phosphate + Formate (R07281, EC 4.1.99.12). Catalysed by 3,4-dihydroxy 2-butanone 4-phosphate synthase / GTP cyclohydrolase II: 8262034, 8266914, 8278151.
6. 5-Amino-6-(1-D-ribitylamino)uracil + L-3,4-Dihydroxybutan-2-one 4-phosphate <=> 6,7-Dimethyl-8-(D-ribityl)lumazine. 5-Amino-6-(1-D-ribitylamino)uracil + L-3,4-Dihydroxybutan-2-one 4-phosphate <=> 6,7-Dimethyl-8-(D-ribityl)lumazine + 2 H2O + Orthophosphate (R04457, EC 2.5.1.78). Catalysed by 6,7-dimethyl-8-ribityllumazine synthase: 8258339.
7. 6,7-Dimethyl-8-(D-ribityl)lumazine <=> Riboflavin. 2 6,7-Dimethyl-8-(D-ribityl)lumazine <=> Riboflavin + 5-Amino-6-(1-D-ribitylamino)uracil (R00066, EC 2.5.1.9). Catalysed by riboflavin synthase: 8262068.
8. Riboflavin <=> FMN. ATP + Riboflavin <=> ADP + FMN (R00549, EC 2.7.1.26). Catalysed by riboflavin kinase / FMN hydrolase: 8258768, 8289831.
9. FMN <=> FAD. ATP + FMN <=> Diphosphate + FAD (R00161, EC 2.7.7.2). Catalysed by FAD synthetase: 8269290.

Reaction sequence 22
1. L-Leucine <=> 4-Methyl-2-oxopentanoate. L-Leucine + 2-Oxoglutarate <=> 4-Methyl-2-oxopentanoate + L-Glutamate (R01090, EC 2.6.1.42). Catalysed by branched-chain amino acid aminotransferase: 8265233, 8265234, 8265235, 8267663, 8268869.
2. 4-Methyl-2-oxopentanoate + Enzyme N6-(lipoyl)lysine => [Dihydrolipoyllysine-residue (2-methylpropanoyl)transferase] S-(3-methylbutanoyl)dihydrolipoyllysine. 4-Methyl-2-oxopentanoate + Thiamin diphosphate <=> 3-Methyl-1-hydroxybutyl-ThPP + CO2 (R07601, EC 1.2.4.4). Catalysed by 2-oxoisovalerate dehydrogenase E1 component subunit alpha: 8270932, 8281215; 2-oxoisovalerate dehydrogenase E1 component subunit beta: 8282158. Then: 3-Methyl-1-hydroxybutyl-ThPP + Enzyme N6-(lipoyl)lysine <=> [Dihydrolipoyllysine-residue (2-methylpropanoyl)transferase] S-(3-methylbutanoyl)dihydrolipoyllysine + Thiamin diphosphate (R07602, EC 1.2.4.4). Catalysed by 2-oxoisovalerate dehydrogenase E1 component subunit alpha: 8270932, 8281215; 2-oxoisovalerate dehydrogenase E1 component subunit beta: 8282158.
3. [Dihydrolipoyllysine-residue (2-methylpropanoyl)transferase] S-(3-methylbutanoyl)dihydrolipoyllysine <=> 3-Methylbutanoyl-CoA + Enzyme N6-(dihydrolipoyl)lysine. 3-Methylbutanoyl-CoA + Enzyme N6-(dihydrolipoyl)lysine <=> CoA + [Dihydrolipoyllysine-residue (2-methylpropanoyl)transferase] S-(3-methylbutanoyl)dihydrolipoyllysine (R04097, EC 2.3.1.168). Catalysed by 2-oxoisovalerate dehydrogenase E2 component (dihydrolipoyl transacylase): 8278755.
4. Enzyme N6-(dihydrolipoyl)lysine <=> Enzyme N6-(lipoyl)lysine. Reaction R07618 (8258791, 8261311), as in step 6 of reaction sequence 8.
5. From the product of step 3: 3-Methylbutanoyl-CoA <=> 3-Methylcrotonyl-CoA. 3-Methylbutanoyl-CoA + FAD <=> 3-Methylcrotonyl-CoA + FADH2 (R04095, EC 1.3.8.4, 1.3.8.7). Catalysed by acyl-CoA dehydrogenase: 8278765, 8278766; isovaleryl-CoA dehydrogenase: 8286026.
6. 3-Methylcrotonyl-CoA <=> 3-Methylglutaconyl-CoA. ATP + 3-Methylcrotonyl-CoA + HCO3- <=> ADP + Orthophosphate + 3-Methylglutaconyl-CoA (R04138, EC 6.4.1.4). Catalysed by 3-methylcrotonyl-CoA carboxylase alpha subunit: 8275416; 3-methylcrotonyl-CoA carboxylase beta subunit: 8275358.
7. 3-Methylglutaconyl-CoA <=> (S)-3-Hydroxy-3-methylglutaryl-CoA. (S)-3-Hydroxy-3-methylglutaryl-CoA <=> 3-Methylglutaconyl-CoA + H2O (R02085, EC 4.2.1.18). Catalysed by methylglutaconyl-CoA hydratase: 8277464.
8. (S)-3-Hydroxy-3-methylglutaryl-CoA <=> Acetoacetate. (S)-3-Hydroxy-3-methylglutaryl-CoA <=> Acetyl-CoA + Acetoacetate (R01360, EC 4.1.3.4). Catalysed by hydroxymethylglutaryl-CoA lyase: 107261792, 8269276.

Reaction sequence 23 (genes listed for only part of it)
1. L-Aspartate <=> 4-Phospho-L-aspartate. ATP + L-Aspartate <=> ADP + 4-Phospho-L-aspartate (R00480, EC 2.7.2.4). Catalysed by aspartate kinase: 8273113; bifunctional aspartokinase / homoserine dehydrogenase 1: 8277163.
2. 4-Phospho-L-aspartate <=> L-Aspartate 4-semialdehyde. L-Aspartate 4-semialdehyde + Orthophosphate + NADP+ <=> 4-Phospho-L-aspartate + NADPH + H+ (R02291, EC 1.2.1.11). Catalysed by aspartate-semialdehyde dehydrogenase: 8270673.
3. L-Aspartate 4-semialdehyde <=> L-Homoserine. L-Homoserine + NAD+ <=> L-Aspartate 4-semialdehyde + NADH + H+ (R01773, EC 1.1.1.3). Catalysed by bifunctional aspartokinase / homoserine dehydrogenase 1: 8277163. Alternatively: L-Homoserine + NADP+ <=> L-Aspartate 4-semialdehyde + NADPH + H+ (R01775, EC 1.1.1.3). Catalysed by bifunctional aspartokinase / homoserine dehydrogenase 1: 8277163.
4. L-Homoserine <=> O-Succinyl-L-homoserine. Reaction R01777. No gene is listed for this step.
5. O-Succinyl-L-homoserine <=> L-Cystathionine. O-Succinyl-L-homoserine + L-Cysteine <=> L-Cystathionine + Succinate (R03260, EC 2.5.1.48). Catalysed by cystathionine gamma-synthase: 8283445.
6. From the product of step 3: L-Homoserine <=> O-Phospho-L-homoserine. ATP + L-Homoserine <=> ADP + O-Phospho-L-homoserine (R01771, EC 2.7.1.39). Catalysed by homoserine kinase: 8282718.
7. O-Phospho-L-homoserine <=> L-Cystathionine. O-Phospho-L-homoserine + L-Cysteine <=> L-Cystathionine + Orthophosphate (R13363, EC 2.5.1.160). Catalysed by plant cystathionine gamma-synthase: 8283445.
8. L-Cystathionine <=> L-Homocysteine. L-Cystathionine + H2O <=> L-Homocysteine + Ammonia + Pyruvate (R01286, EC 4.4.1.13). Catalysed by cysteine-S-conjugate beta-lyase: 8273083.
9. L-Homocysteine <=> L-Methionine. 5-Methyltetrahydropteroyltri-L-glutamate + L-Homocysteine <=> Tetrahydropteroyltri-L-glutamate + L-Methionine (R04405, EC 2.1.1.14). Catalysed by 5-methyltetrahydropteroyltriglutamate--homocysteine methyltransferase: 8282375, 8286584.

Reaction sequence 24
1. D-Glyceraldehyde 3-phosphate + Pyruvate <=> 1-Deoxy-D-xylulose 5-phosphate. Pyruvate + D-Glyceraldehyde 3-phosphate <=> 1-Deoxy-D-xylulose 5-phosphate + CO2 (R05636, EC 2.2.1.7). Catalysed by 1-deoxy-D-xylulose-5-phosphate synthase: 8262363, 8277493, 8277645, 8284855.
2. 1-Deoxy-D-xylulose 5-phosphate <=> 2-C-Methyl-D-erythritol 4-phosphate. 2-C-Methyl-D-erythritol 4-phosphate + NADP+ <=> 1-Deoxy-D-xylulose 5-phosphate + NADPH + H+ (R05688, EC 1.1.1.267). Catalysed by 1-deoxy-D-xylulose-5-phosphate reductoisomerase: 8289006.
3. 2-C-Methyl-D-erythritol 4-phosphate <=> 4-(Cytidine 5'-diphospho)-2-C-methyl-D-erythritol. 2-C-Methyl-D-erythritol 4-phosphate + CTP <=> 4-(Cytidine 5'-diphospho)-2-C-methyl-D-erythritol + Diphosphate (R05633, EC 2.7.7.60). Catalysed by 2-C-methyl-D-erythritol 4-phosphate cytidylyltransferase: 8262623.
4. 4-(Cytidine 5'-diphospho)-2-C-methyl-D-erythritol <=> 2-Phospho-4-(cytidine 5'-diphospho)-2-C-methyl-D-erythritol. 4-(Cytidine 5'-diphospho)-2-C-methyl-D-erythritol + ATP <=> 2-Phospho-4-(cytidine 5'-diphospho)-2-C-methyl-D-erythritol + ADP (R05634, EC 2.7.1.148). Catalysed by 4-diphosphocytidyl-2-C-methyl-D-erythritol kinase: 8268775.
5. 2-Phospho-4-(cytidine 5'-diphospho)-2-C-methyl-D-erythritol <=> 2-C-Methyl-D-erythritol 2,4-cyclodiphosphate. 2-Phospho-4-(cytidine 5'-diphospho)-2-C-methyl-D-erythritol <=> 2-C-Methyl-D-erythritol 2,4-cyclodiphosphate + CMP (R05637, EC 4.6.1.12). Catalysed by 2-C-methyl-D-erythritol 2,4-cyclodiphosphate synthase: 8287434.
6. 2-C-Methyl-D-erythritol 2,4-cyclodiphosphate <=> 1-Hydroxy-2-methyl-2-butenyl 4-diphosphate. 2-C-Methyl-D-erythritol 2,4-cyclodiphosphate + 2 Reduced ferredoxin <=> 1-Hydroxy-2-methyl-2-butenyl 4-diphosphate + H2O + 2 Oxidized ferredoxin (R08689, EC 1.17.7.1). Catalysed by (E)-4-hydroxy-3-methylbut-2-enyl-diphosphate synthase: 8264075. Alternatively: 1-Hydroxy-2-methyl-2-butenyl 4-diphosphate + H2O + Oxidized flavodoxin <=> 2-C-Methyl-D-erythritol 2,4-cyclodiphosphate + Reduced flavodoxin (R10859, EC 1.17.7.3). Catalysed by (E)-4-hydroxy-3-methylbut-2-enyl-diphosphate synthase: 8264075.
7. 1-Hydroxy-2-methyl-2-butenyl 4-diphosphate <=> Isopentenyl diphosphate. 1-Hydroxy-2-methyl-2-butenyl 4-diphosphate + 2 Reduced ferredoxin + 2 H+ <=> Isopentenyl diphosphate + 2 Oxidized ferredoxin + H2O (R05884, EC 1.17.7.4). Catalysed by 4-hydroxy-3-methylbut-2-en-1-yl diphosphate reductase: 8279543.
8. Isopentenyl diphosphate <=> Dimethylallyl diphosphate (R01123, EC 5.3.3.2). Catalysed by isopentenyl-diphosphate Delta-isomerase: 8274290.

Reaction sequence 25
1. L-Aspartate <=> 4-Phospho-L-aspartate. Reaction R00480 (8273113, 8277163), as in step 1 of reaction sequence 23.
2. 4-Phospho-L-aspartate <=> L-Aspartate 4-semialdehyde. Reaction R02291 (8270673), as in step 2 of reaction sequence 23.
3. L-Aspartate 4-semialdehyde <=> (2S,4S)-4-Hydroxy-2,3,4,5-tetrahydrodipicolinate. L-Aspartate 4-semialdehyde + Pyruvate <=> (2S,4S)-4-Hydroxy-2,3,4,5-tetrahydrodipicolinate + H2O (R10147, EC 4.3.3.7). Catalysed by 4-hydroxy-tetrahydrodipicolinate synthase: 8268768.
4. (2S,4S)-4-Hydroxy-2,3,4,5-tetrahydrodipicolinate <=> 2,3,4,5-Tetrahydrodipicolinate. 2,3,4,5-Tetrahydrodipicolinate + NAD+ + H2O <=> (2S,4S)-4-Hydroxy-2,3,4,5-tetrahydrodipicolinate + NADH + H+ (R04198, EC 1.17.1.8). Catalysed by 4-hydroxy-tetrahydrodipicolinate reductase: 8261695. Alternatively: 2,3,4,5-Tetrahydrodipicolinate + NADP+ + H2O <=> (2S,4S)-4-Hydroxy-2,3,4,5-tetrahydrodipicolinate + NADPH + H+ (R04199, EC 1.17.1.8). Catalysed by 4-hydroxy-tetrahydrodipicolinate reductase: 8261695.

This pathway is Metabolic pathways - Ricinus communis (castor bean).
KEGG pathway rcu01100
